De Novo Triacylglycerol Biosynthesis TG(14:1(9Z)/20:1(11Z)/20:4(5Z,8Z,11Z,14Z)) (SMP0073361, PW074377)

Organism: Bos taurus
Category: Metabolite Pathway / Metabolic
Propagated by homology from SMP0020869

Description:
A triglyceride (TG, triacylglycerol, TAG, or triacylglyceride) is an ester derived from glycerol and three fatty acids. Triglycerides are the main constituents of body fat in humans and other animals, as well as vegetable fat. They are also present in the blood to enable the bidirectional transference of adipose fat and blood glucose from the liver, and are a major component of human skin oils (Wikipedia). De novo biosynthesis of triglycerides is also known as the phosphatidic acid pathway, and it is mainly associated with the liver and adipose tissue. All membrane-localized enzymes are coloured dark green in the image. First, dihydroxyacetone phosphate (or glycerone phosphate) from glycolysis is used by the cytosolic enzyme glycerol-3-phosphate dehydrogenase [NAD(+)] to synthesize sn-glycerol 3-phosphate. Second, the mitochondrial outer membrane enzyme glycerol-3-phosphate acyltransferase esterifies an acyl-group to the sn-1 position of sn-glycerol 3-phosphate to form 1-acyl-sn-glycerol 3-phosphate (lysophosphatidic acid or LPA). The next three steps are localized to the endoplasmic reticulum membrane. The enzyme 1-acyl-sn-glycerol-3-phosphate acyltransferase converts LPA into phosphatidic acid (1,2-diacyl-sn-glycerol 3-phosphate) by esterifying an acyl-group to the sn-2 position of the glycerol backbone. Next, magnesium-dependent phosphatidate phosphatase catalyzes the conversion of phosphatidic acid into diacylglycerol. Last, the enzyme diacylglycerol O-acyltransferase synthesizes triacylglycerol from diacylglycerol and a fatty acyl-CoA.

Reactions and transport:
1. NADH + Dihydroxyacetone phosphate + Hydrogen Ion => NAD + Glycerol 3-phosphate; catalysed by Glycerol-3-phosphate dehydrogenase [NAD(+)], cytoplasmic (GPD1)
2. Myristoleoyl-CoA + Glycerol 3-phosphate => Coenzyme A + LPA(14:1(9Z)/0:0); catalysed by Dihydroxyacetone phosphate acyltransferase (GNPAT)
3. Transport: LPA(14:1(9Z)/0:0) [Mitochondrial Outer Membrane] => LPA(14:1(9Z)/0:0) [Endoplasmic Reticulum Membrane]
4. Gondoyl-CoA + LPA(14:1(9Z)/0:0) => Coenzyme A + PA(14:1(9Z)/20:1(11Z)); catalysed by 1-acyl-sn-glycerol-3-phosphate acyltransferase alpha (AGPAT1)
5. Water + PA(14:1(9Z)/20:1(11Z)) => DG(14:1(9Z)/20:1(11Z)/0:0) + Phosphate; catalysed by Lipin 1 (LPIN1)
6. DG(14:1(9Z)/20:1(11Z)/0:0) + Arachidonyl-CoA => Coenzyme A + TG(14:1(9Z)/20:1(11Z)/20:4(5Z,8Z,11Z,14Z)); catalysed by Diacylglycerol O-acyltransferase 1 (DGAT1)

Linked pathways:
Glycolysis via Dihydroxyacetone phosphate

Proteins:
Glycerol-3-phosphate dehydrogenase [NAD(+)], cytoplasmic (GPD1, Q5EA88); Dihydroxyacetone phosphate acyltransferase (GNPAT, A4IF87); Lipin 1 (LPIN1, E1BPE8); Diacylglycerol O-acyltransferase 1 (DGAT1, Q8MK44); 1-acyl-sn-glycerol-3-phosphate acyltransferase alpha (AGPAT1, Q95JH2)

Metabolites:
Arachidonyl-CoA; Coenzyme A; DG(14:1(9Z)/20:1(11Z)/0:0); Dihydroxyacetone phosphate; Glycerol 3-phosphate; Gondoyl-CoA; Hydrogen Ion; LPA(14:1(9Z)/0:0); Myristoleoyl-CoA; NAD; NADH; PA(14:1(9Z)/20:1(11Z)); Phosphate; TG(14:1(9Z)/20:1(11Z)/20:4(5Z,8Z,11Z,14Z)); Water

References:
PMID 8944226, PMID 16305752, PMID 11860120, PMID 19393038, PMID 11827942, PMID 12077321